Pelethosoma_merdigallinarum_corn_gapFilled_adapted (ParkinsonLab/Chicken_microbiome): EXC-STARCH-N27
Organism: an organism or community that the file does not name
3 reactions and 7 genes.
The model file names no subsystems; reactions are grouped by the subsystem or pathway that their identifiers have in BiGG, VMH, KEGG or MetaCyc, so a group may be only a fragment of its pathway.

- H2O + ATP → Phosphate + H+ + ADP in the cytosol. ATP phosphohydrolase (protein-secreting) (EC 7.5.2.1, 3.6.3.19), encoded by (k141_180_2640_1063 or k141_220_18_1139 or k141_306_10103_10984 or k141_307_3452_2034 or k141_344_2468_1743 or k141_383_2978_978) and k141_310_4205_5260. KEGG R00086; MetaNetX MNXR96131.
- H2O [cytosol] + ATP [cytosol] + Maltose [extracellular space] → Phosphate [cytosol] + H+ [cytosol] + ADP [cytosol] + Maltose [cytosol]. Maltose-ABC transport (EC 3.6.3.18, 3.6.3.19, 3.A.1.1.-), encoded by k141_310_4205_5260. MetaNetX MNXR101362.
- H2O [cytosol] + ATP [cytosol] + Amylotriose [extracellular space] → Phosphate [cytosol] + H+ [cytosol] + ADP [cytosol] + Amylotriose [cytosol]. ATP phosphohydrolase (disaccharide-importing) (EC 7.5.2.1, 3.6.3.19), encoded by k141_310_4205_5260. MetaNetX MNXR101358.

Genes: k141_180_2640_1063, k141_220_18_1139, k141_306_10103_10984, k141_307_3452_2034, k141_344_2468_1743, k141_383_2978_978, k141_310_4205_5260